Starch and sucrose metabolism in Cutibacterium acnes HL043PA1
Subsystem of AGORA2 Cutibacterium acnes HL043PA1, a genome-scale metabolic model of Cutibacterium acnes HL043PA1, version 2.01. It holds 15 reactions and 22 genes.

- cellobiose + H2O => 2 D-glucose in the cytosol. 1,4-beta-D-Glucan glucohydrolase (EC 3.2.1.21), encoded by WP_002520480.1 or HMPREF9570_RS07470.
- Maltose + phosphate <=> beta D-Glucose 1-phosphate + D-glucose in the cytosol. Maltose phosphorylase (EC 2.4.1.8), encoded by HMPREF9570_RS07085 and HMPREF9570_RS07085.
- phosphate + Trehalose <=> beta D-Glucose 1-phosphate + D-glucose in the cytosol. alpha,alpha-Trehalose:orthophosphate beta-D-glucosyltransferase (EC 2.4.1.64), encoded by HMPREF9570_RS07085 and HMPREF9570_RS07085.
- 2 Sucrose <=> 1F-beta-D-Fructosylsucrose + D-glucose in the cytosol. Sucrose:sucrose 1F-beta-D-fructosyltransferase, encoded by HMPREF9570_RS01410 or WP_002516151.1.
- Glycogen + phosphate => D-Glucose 1-phosphate in the cytosol. glycogen phosphorylase, encoded by WP_002548083.1 or HMPREF9570_RS09435.
- 3-Phospho-D-glyceroyl phosphate + D-Glucose 1-phosphate <=> 3-Phospho-D-glycerate + Alpha-D-Glucose 1,6-bisphosphate in the cytosol. 3 phospho D glyceroyl phosphate alpha D glucose 1 phosphate 6 phosphotransferase, encoded by WP_002524199.1 or HMPREF9570_RS09370 or WP_015588616.1.
- D-Glucose 6-phosphate + UDPglucose => H+ + alpha,alpha-Trehalose 6-phosphate + UDP in the cytosol. alpha,alpha-trehalose-phosphate synthase (UDP-forming) (EC 2.4.1.15), encoded by HMPREF9570_RS07820.
- H2O + alpha,alpha-Trehalose 6-phosphate => phosphate + Trehalose in the cytosol. trehalose-phosphatase (EC 3.1.3.12), encoded by HMPREF9570_RS07815.
- Trehalose <=> Maltose in the cytosol. maltose trehalose isomerase (EC 5.4.99.16), encoded by (WP_002520507.1 or HMPREF9570_RS07060) or (WP_002520323.1 or HMPREF9570_RS00720).
- Maltose + maltotriose => D-glucose + Maltotetraose in the cytosol. Amylomaltase (maltotriose) (EC 2.4.1.25), encoded by HMPREF9570_RS01420.
- Maltose + Maltotetraose => D-glucose + maltopentaose in the cytosol. Amylomaltase (maltotetraose) (EC 2.4.1.25), encoded by HMPREF9570_RS01420.
- Maltose + maltopentaose => D-glucose + Maltohexaose in the cytosol. Amylomaltase (maltopentaose) (EC 2.4.1.25), encoded by HMPREF9570_RS01420.
- Maltose + Maltohexaose => D-glucose + maltoheptaose in the cytosol. Amylomaltase (maltohexaose) (EC 2.4.1.25), encoded by HMPREF9570_RS01420.
- H2O + Maltose => 2 D-glucose in the cytosol. Alpha-Glucosidase (EC 3.2.1.20), encoded by HMPREF9570_RS09900 or (WP_002520218.1 or HMPREF9570_RS02695).
- H2O + Trehalose => 2 D-glucose in the cytosol. Alpha, Alpha-Trehalase (EC 3.2.1.28), encoded by WP_002518535.1 or HMPREF9570_RS09895.

Genes: HMPREF9570_RS01420, WP_002520480.1, HMPREF9570_RS07470, WP_002524199.1, HMPREF9570_RS09370, WP_015588616.1, WP_002548083.1, HMPREF9570_RS09435, HMPREF9570_RS09900, WP_002520218.1, HMPREF9570_RS02695, HMPREF9570_RS07085, WP_002520507.1, HMPREF9570_RS07060, WP_002520323.1, HMPREF9570_RS00720, HMPREF9570_RS01410, WP_002516151.1, HMPREF9570_RS07815, HMPREF9570_RS07820, WP_002518535.1, HMPREF9570_RS09895